One subsystem of SRR9205694.asm1 (Gibbons-Lab/2021_microbiome_course_data), a genome-scale metabolic model of an organism or community that the file does not name: 3 reactions and 2 genes.
The model file names no subsystems; reactions are grouped by the subsystem or pathway that their identifiers have in BiGG, VMH, KEGG or MetaCyc, so a group may be only a fragment of its pathway.

- L-Arogenate + NAD+ → CO2 + H+ + NADH + L-Tyrosine in the cytosol. ARNO, encoded by k141_25_11.
- NADP+ + Quinate ⇌ 3-Dehydroquinate + H+ + NADPH in the cytosol. Quinate dehydrogenase  NADP, encoded by k141_44_40.
- Chorismate + Ammonium → Anthranilate + H2O + H+ + Pyruvate in the cytosol. Anthranilate synthase 2 (EC 4.1.3.27), no gene assigned.

Genes: k141_25_11, k141_44_40

Subsystem: Phenylalanine, tyrosine and tryptophan biosynthesis